D2M19 (sirno/niche_expansion_data): Lipopolysaccharide Biosynthesis / Recycling
Organism: an organism or community that the file does not name
24 reactions and 21 genes.
The model file names no subsystems; reactions are grouped by the subsystem or pathway that their identifiers have in BiGG, VMH, KEGG or MetaCyc, so a group may be only a fragment of its pathway.

reaction | equation | compartment | EC | gene rule | PMID
KDO(2)-lipid IV A transport via ABC system (periplasm to extracellular) | ATP [cytosol] + H2O [cytosol] + KDO(2)-lipid IV(A) [periplasm] -> ADP [cytosol] + H+ [cytosol] + Phosphate [cytosol] + KDO(2)-lipid IV(A) [extracellular space] | several | - | SEED_fig_6666666_289150_peg_3624 or (SEED_fig_6666666_289150_peg_2871 and SEED_fig_6666666_289150_peg_2872 and SEED_fig_6666666_289150_peg_3363) or (SEED_fig_6666666_289150_peg_2871 and SEED_fig_6666666_289150_peg_2872 and SEED_fig_6666666_289150_peg_3363 and SEED_fig_6666666_289150_peg_3364) | -
3-deoxy -D-manno-octulosonic -acid 8-phosphate synthase | D-Arabinose 5-phosphate + H2O + Phosphoenolpyruvate -> 3-Deoxy-D-manno-octulosonate 8-phosphate + Phosphate | cytosol | 2.5.1.55 | SEED_fig_6666666_289150_peg_3408 | -
3-deoxy-manno-octulosonate-8-phosphatase | H2O + 3-Deoxy-D-manno-octulosonate 8-phosphate -> 3-Deoxy-D-manno-2-octulosonate + Phosphate | cytosol | 3.1.3.45 | SEED_fig_6666666_289150_peg_2869 | -
3-deoxy-manno-octulosonate cytidylyltransferase | CTP + 3-Deoxy-D-manno-2-octulosonate -> CMP-3-deoxy-D-manno-octulosonate + Diphosphate | cytosol | 2.7.7.38 | SEED_fig_6666666_289150_peg_1763 | -
3-deoxy-D-manno-octulosonic acid transferase | CMP-3-deoxy-D-manno-octulosonate + 2,3,2'3'-Tetrakis(beta-hydroxymyristoyl)-D-glucosaminyl-1,6-beta-D-glucosamine 1,4'-bisphosphate -> CMP + H+ + KDO-lipid IV(A) | cytosol | 2.4.99.12 | SEED_fig_6666666_289150_peg_1199 | -
3-deoxy-D-manno-octulosonic acid transferase | CMP-3-deoxy-D-manno-octulosonate + KDO-lipid IV(A) -> CMP + H+ + KDO(2)-lipid IV(A) | cytosol | 2.4.99.13 | SEED_fig_6666666_289150_peg_1199 | -
Endotoxin Synthesis (lauroyl transferase) | Dodecanoyl-ACP (n-C12:0ACP) + KDO(2)-lipid IV(A) -> Acyl carrier protein + KDO(2)-lipid IV(A) with laurate | cytosol | 2.3.1.241 | SEED_fig_6666666_289150_peg_670 | -
UDP-N-acetylglucosamine acyltransferase | (R)-3-Hydroxytetradecanoyl-[acyl-carrier protein] + UDP-N-acetyl-D-glucosamine <-> Acyl carrier protein + UDP-3-O-(3-hydroxytetradecanoyl)-N-acetylglucosamine | cytosol | 2.3.1.129 | SEED_fig_6666666_289150_peg_1915 or SEED_fig_6666666_289150_peg_2615 or (SEED_fig_6666666_289150_peg_1915 and SEED_fig_6666666_289150_peg_2615) | -
UDP-3-O-acetylglucosamine deacetylase | H2O + UDP-3-O-(3-hydroxytetradecanoyl)-N-acetylglucosamine -> Acetate + UDP-3-O-(3-hydroxytetradecanoyl)-D-glucosamine | cytosol | 3.5.1.108 | SEED_fig_6666666_289150_peg_2455 | -
UDP-3-O-(3-hydroxymyristoyl)glucosamine acyltransferase | (R)-3-Hydroxytetradecanoyl-[acyl-carrier protein] + UDP-3-O-(3-hydroxytetradecanoyl)-D-glucosamine -> Acyl carrier protein + H+ + UDP-2,3-bis(3-hydroxytetradecanoyl)glucosamine | cytosol | 2.3.1.191 | SEED_fig_6666666_289150_peg_2617 | -
Lipid A disaccaride synthase | 2,3-Bis(3-hydroxytetradecanoyl)-beta-D-glucosaminyl 1-phosphate + UDP-2,3-bis(3-hydroxytetradecanoyl)glucosamine -> H+ + Lipid A Disaccharide + UDP | cytosol | 2.4.1.182 | SEED_fig_6666666_289150_peg_2614 | -
Tetraacyldisaccharide 4'kinase | ATP + Lipid A Disaccharide -> ADP + H+ + 2,3,2'3'-Tetrakis(beta-hydroxymyristoyl)-D-glucosaminyl-1,6-beta-D-glucosamine 1,4'-bisphosphate | cytosol | 2.7.1.130 | SEED_fig_6666666_289150_peg_1765 | -
UDP-sugar hydrolase | H2O + UDP-2,3-bis(3-hydroxytetradecanoyl)glucosamine -> 2 H+ + 2,3-Bis(3-hydroxytetradecanoyl)-beta-D-glucosaminyl 1-phosphate + UMP | cytosol | 3.6.1.54 | SEED_fig_6666666_289150_peg_1887 | -
Endotoxin Synthesis (myristoyl transferase) | KDO(2)-lipid IV(A) with laurate + Myristoyl-ACP (n-C14:0ACP) -> Acyl carrier protein + KDO(2)-lipid (A) | cytosol | 2.3.1.243 | - | -
Lipid A transport via ABC system (periplasm) | ATP [cytosol] + H2O [cytosol] + KDO(2)-lipid (A) [cytosol] -> ADP [cytosol] + H+ [cytosol] + Phosphate [cytosol] + KDO(2)-lipid (A) [periplasm] | several | - | SEED_fig_6666666_289150_peg_3048 or SEED_fig_6666666_289150_peg_560 or SEED_fig_6666666_289150_peg_562 | -
Lipid A transport via ABC system (periplasm to extracellular) | ATP [cytosol] + H2O [cytosol] + KDO(2)-lipid (A) [periplasm] -> ADP [cytosol] + H+ [cytosol] + Phosphate [cytosol] + KDO(2)-lipid (A) [extracellular space] | several | - | SEED_fig_6666666_289150_peg_3624 or (SEED_fig_6666666_289150_peg_2871 and SEED_fig_6666666_289150_peg_2872 and SEED_fig_6666666_289150_peg_3363) or (SEED_fig_6666666_289150_peg_2871 and SEED_fig_6666666_289150_peg_2872 and SEED_fig_6666666_289150_peg_3363 and SEED_fig_6666666_289150_peg_3364) | -
Endotoxin Synthesis (palmitoleoyl ACP) | Cis-hexadec-9-enoyl-[acyl-carrier protein] (n-C16:1) + KDO(2)-lipid IV(A) -> Acyl carrier protein + KDO(2)-lipid IV(A) with palmitoleoyl | cytosol | - | SEED_fig_6666666_289150_peg_1198 | -
Endotoxin Synthesis (myristoyl transferase) | KDO(2)-lipid IV(A) with palmitoleoyl + Myristoyl-ACP (n-C14:0ACP) -> Acyl carrier protein + Cold adapted KDO(2)-lipid (A) | cytosol | - | - | -
Lipid (cold) A transport via ABC system (periplasm) | ATP [cytosol] + H2O [cytosol] + Cold adapted KDO(2)-lipid (A) [cytosol] -> ADP [cytosol] + H+ [cytosol] + Phosphate [cytosol] + Cold adapted KDO(2)-lipid (A) [periplasm] | several | - | SEED_fig_6666666_289150_peg_3048 or SEED_fig_6666666_289150_peg_560 | -
Cold lipid A transport via ABC system (periplasm to extracellular) | ATP [cytosol] + H2O [cytosol] + Cold adapted KDO(2)-lipid (A) [periplasm] -> ADP [cytosol] + H+ [cytosol] + Phosphate [cytosol] + Cold adapted KDO(2)-lipid (A) [extracellular space] | several | - | (SEED_fig_6666666_289150_peg_2871 and SEED_fig_6666666_289150_peg_2872 and SEED_fig_6666666_289150_peg_3363) or (SEED_fig_6666666_289150_peg_2871 and SEED_fig_6666666_289150_peg_2872 and SEED_fig_6666666_289150_peg_3363 and SEED_fig_6666666_289150_peg_3364) | -
Galactosyltransferase LPS O antigen biosynthesis | Undecaprenyl phosphate + UDPgalactose -> UMP + Undecaprenyl-diphosphate-galactose | cytosol | - | - | -
Rhamnosyl transferase LPS O antigen biosynthesis | DTDP-L-rhamnose + Undecaprenyl-diphosphate-galactose -> DTDP + H+ + Undecaprenyl-diphosphate-galactose-rhamnose | cytosol | - | - | -
Mannosyl transferase LPS O antigen biosynthesis | GDP-D-mannose + Undecaprenyl-diphosphate-galactose-rhamnose -> GDP + H+ + Undecaprenyl-diphosphate-galactose-rhamnose-mannose | cytosol | - | - | -
Abequosyl transferase LPS O antigen biosynthesis | Undecaprenyl-diphosphate-galactose-rhamnose-mannose + CDP-abequose -> CDP + H+ + Undecaprenyl diphosphate galactose-rhamnose-mannose-abequose | cytosol | - | - | -